A KEGG organism pathway
Organism: Xanthomonas oryzae pv. oryzicola CFBP7342 (Prokaryotes > Bacteria > other Gammaproteobacteria > Xanthomonas)
Projected from a reference pathway through KEGG orthologs, so not all of it need apply to this organism.
Only part of this genome's gene assignments is listed here.

[Genes]
BE73_19150: DNA-directed RNA polymerase subunit alpha [K03040; EC 2.7.7.6]
rpoB (BE73_19310): DNA-directed RNA polymerase subunit beta [K03043; EC 2.7.7.6]
BE73_19305: DNA-directed RNA polymerase subunit beta' [K03046; EC 2.7.7.6]
BE73_18335: DNA-directed RNA polymerase subunit omega [K03060; EC 2.7.7.6]

This pathway is RNA polymerase - Xanthomonas oryzae pv. oryzicola CFBP7342.
KEGG pathway xoz03020
Class: Genetic Information Processing > Transcription
